One subsystem of iCN718 strain model 470.2423, a genome-scale metabolic model of Acinetobacter baumannii strain 470.2423: 5 reactions and 1 gene.

1. Glucose-1-phosphate thymidylyltransferase, EC 2.7.7.24
   DTTP C10H13N2O14P3 + D-Glucose 1-phosphate + H+ → DTDPglucose + Diphosphate  (cytosol)

2. DTDPglucose 4,6-dehydratase, EC 4.2.1.46
   DTDPglucose → DTDP-4-dehydro-6-deoxy-D-glucose + H2O  (cytosol)

3. DTDP-4-dehydrorhamnose 3,5-epimerase, EC 5.1.3.13
   DTDP-4-dehydro-6-deoxy-D-glucose → DTDP-4-dehydro-6-deoxy-L-mannose  (cytosol)

4. DTDP-4-dehydrorhamnose reductase, EC 1.1.1.133
   DTDP-4-dehydro-6-deoxy-L-mannose + H+ + NADPH → DTDP-L-rhamnose + NADP+  (cytosol)

5. UDPglucose 4-epimerase
   DTDPglucose ⇌ Dtdp-galactose  (cytosol)
   Genes: ABAYE1562

Subsystem: Nucleotide sugars metabolism